A KEGG organism pathway
Organism: Spiractinospora alimapuensis (Prokaryotes > Bacteria > Actinomycetota > Spiractinospora)
The steps and any description are KEGG's general ones. This genome's genes are matched to them by orthology.

Reaction sequence 1
1) ADP => dADP. dADP + Thioredoxin disulfide + H2O <=> Thioredoxin + ADP (R02017, EC 1.17.4.1). Catalysed by ribonucleoside-diphosphate reductase alpha chain: J4H86_10860, J4H86_25155; ribonucleoside-diphosphate reductase beta chain: J4H86_10865.
2) dADP <=> dATP. ATP + dADP <=> ADP + dATP (R01137, EC 2.7.4.6). Catalysed by nucleoside-diphosphate kinase: ndk (J4H86_24815).
3) New starting compound: GDP => dGDP. dGDP + Thioredoxin disulfide + H2O <=> GDP + Thioredoxin (R02019, EC 1.17.4.1). Catalysed by ribonucleoside-diphosphate reductase alpha chain: J4H86_10860, J4H86_25155; ribonucleoside-diphosphate reductase beta chain: J4H86_10865.
4) dGDP <=> dGTP. ATP + dGDP <=> ADP + dGTP (R01857, EC 2.7.4.6). Catalysed by nucleoside-diphosphate kinase: ndk.
5) New starting compound: CDP => dCDP. dCDP + Thioredoxin disulfide + H2O <=> Thioredoxin + CDP (R02024, EC 1.17.4.1). Catalysed by ribonucleoside-diphosphate reductase alpha chain: J4H86_10860, J4H86_25155; ribonucleoside-diphosphate reductase beta chain: J4H86_10865.
6) dCDP <=> dCTP. ATP + dCDP <=> ADP + dCTP (R02326, EC 2.7.4.6). Catalysed by nucleoside-diphosphate kinase: ndk.
7) New starting compound: UDP <=> dUDP. dUDP + Thioredoxin disulfide + H2O <=> Thioredoxin + UDP (R02018, EC 1.17.4.1). Catalysed by ribonucleoside-diphosphate reductase alpha chain: J4H86_10860, J4H86_25155; ribonucleoside-diphosphate reductase beta chain: J4H86_10865.
8) dUDP <=> dUTP. ATP + dUDP <=> ADP + dUTP (R02331, EC 2.7.4.6). Catalysed by nucleoside-diphosphate kinase: ndk.

Reaction sequence 2
1) UDP <=> dUDP. Reaction R02018 (J4H86_10860, J4H86_25155, J4H86_10865), as in step 7 of reaction sequence 1.
2) dUDP <=> dUTP. Reaction R02331 (ndk), as in step 8 of reaction sequence 1.
3) dUTP => dUMP. dUTP + H2O <=> dUMP + Diphosphate (R02100, EC 3.6.1.23). Catalysed by dUTP diphosphatase: dut (J4H86_00510).
4) dUMP => dTMP. dUMP + 5,10-Methylenetetrahydrofolate <=> Dihydrofolate + dTMP (R02101, EC 2.1.1.45). Catalysed by thymidylate synthase: J4H86_06335. Alternatively: 5,10-Methylenetetrahydrofolate + dUMP + NADPH + H+ <=> Tetrahydrofolate + dTMP + NADP+ (R06613, EC 2.1.1.148). Catalysed by thymidylate synthase (FAD): thyX (J4H86_03970).
5) dTMP => dTDP. ATP + dTMP <=> ADP + dTDP (R02094, EC 2.7.4.9). Catalysed by dTMP kinase: tmk (J4H86_19070).
6) dTDP <=> dTTP. ATP + dTDP <=> ADP + dTTP (R02093, EC 2.7.4.6). Catalysed by nucleoside-diphosphate kinase: ndk.

Reaction sequence 3
1) IMP => Xanthosine 5'-phosphate. IMP + NAD+ + H2O <=> Xanthosine 5'-phosphate + NADH + H+ (R01130, EC 1.1.1.205). Catalysed by IMP dehydrogenase: guaB (J4H86_19955), J4H86_19960.
2) Xanthosine 5'-phosphate => GMP. ATP + Xanthosine 5'-phosphate + Ammonia <=> AMP + Diphosphate + GMP (R01230, EC 6.3.5.2). Catalysed by GMP synthase (glutamine-hydrolysing): guaA (J4H86_19980). Alternatively: ATP + Xanthosine 5'-phosphate + L-Glutamine + H2O <=> AMP + Diphosphate + GMP + L-Glutamate (R01231, EC 6.3.5.2). Catalysed by GMP synthase (glutamine-hydrolysing): guaA.
3) GMP <=> GDP. ATP + GMP <=> ADP + GDP (R00332, EC 2.7.4.8). Catalysed by guanylate kinase: gmk (J4H86_05290).
4) GDP <=> GTP. ATP + GDP <=> ADP + GTP (R00330, EC 2.7.4.6). Catalysed by nucleoside-diphosphate kinase: ndk.

Reaction sequence 4
1) UMP <=> UDP. ATP + UMP <=> ADP + UDP (R00158, EC 2.7.4.22). Catalysed by uridylate kinase: J4H86_23400.
2) UDP <=> UTP. ATP + UDP <=> ADP + UTP (R00156, EC 2.7.4.6). Catalysed by nucleoside-diphosphate kinase: ndk.
3) UTP => CTP. ATP + UTP + Ammonia <=> ADP + Orthophosphate + CTP (R00571, EC 6.3.4.2). Catalysed by CTP synthase: J4H86_04515. Alternatively: ATP + UTP + L-Glutamine + H2O <=> ADP + Orthophosphate + CTP + L-Glutamate (R00573, EC 6.3.4.2). Catalysed by CTP synthase: J4H86_04515.
4) CTP <=> CDP. ATP + CDP <=> ADP + CTP (R00570, EC 2.7.4.6). Catalysed by nucleoside-diphosphate kinase: ndk.

Reaction sequence 5 (genes listed for only part of it)
1) AMP => IMP. Reaction R00181. No gene is listed for this step.
2) IMP => Inosine. IMP + H2O <=> Inosine + Orthophosphate (R01126, EC 3.1.3.5). Catalysed by 5'-nucleotidase: J4H86_00420.
3) From the substrate of step 1: AMP => Adenosine. AMP + H2O <=> Adenosine + Orthophosphate (R00183, EC 3.1.3.5). Catalysed by 5'-nucleotidase: J4H86_00420.
4) Adenosine => Inosine. Adenosine + H2O <=> Inosine + Ammonia (R01560, EC 3.5.4.4). Catalysed by adenosine deaminase: J4H86_09970, J4H86_19550, J4H86_20245; purine-nucleoside/S-methyl-5'-thioadenosine phosphorylase / adenosine deaminase: pgeF (J4H86_04880).
5) Inosine <=> Hypoxanthine. Inosine + Orthophosphate <=> Hypoxanthine + alpha-D-Ribose 1-phosphate (R01863, EC 2.4.2.1). Catalysed by purine-nucleoside phosphorylase: J4H86_08390, J4H86_20255; purine-nucleoside/S-methyl-5'-thioadenosine phosphorylase / adenosine deaminase: pgeF.
6) Hypoxanthine => Xanthine. Hypoxanthine + NAD+ + H2O <=> Xanthine + NADH + H+ (R01768, EC 1.17.1.4). Catalysed by xanthine dehydrogenase YagR molybdenum-binding subunit: J4H86_14635; xanthine dehydrogenase YagS FAD-binding subunit: J4H86_14630, J4H86_26740; xanthine dehydrogenase YagT iron-sulfur-binding subunit: J4H86_14625.
7) Xanthine => Urate. Xanthine + NAD+ + H2O <=> Urate + NADH + H+ (R02103, EC 1.17.1.4). Catalysed by xanthine dehydrogenase YagR molybdenum-binding subunit: J4H86_14635; xanthine dehydrogenase YagS FAD-binding subunit: J4H86_14630, J4H86_26740; xanthine dehydrogenase YagT iron-sulfur-binding subunit: J4H86_14625.

Reaction sequence 6
1) IMP => N6-(1,2-Dicarboxyethyl)-AMP. GTP + IMP + L-Aspartate <=> GDP + Orthophosphate + N6-(1,2-Dicarboxyethyl)-AMP (R01135, EC 6.3.4.4). Catalysed by adenylosuccinate synthase: J4H86_15190.
2) N6-(1,2-Dicarboxyethyl)-AMP => AMP. N6-(1,2-Dicarboxyethyl)-AMP <=> Fumarate + AMP (R01083, EC 4.3.2.2). Catalysed by adenylosuccinate lyase: J4H86_26385.
3) AMP <=> ADP. ATP + AMP <=> 2 ADP (R00127, EC 2.7.4.3). Catalysed by adenylate kinase: J4H86_19750.
4) ADP <=> ATP. ATP + NDP <=> ADP + Nucleoside triphosphate (R00331, EC 2.7.4.6). Catalysed by nucleoside-diphosphate kinase: ndk.

Reaction sequence 7 (genes listed for only part of it)
1) GMP => Guanosine. GMP + H2O <=> Guanosine + Orthophosphate (R01227, EC 3.1.3.5). Catalysed by 5'-nucleotidase: J4H86_00420.
2) Guanosine <=> Guanine. Guanosine + Orthophosphate <=> Guanine + alpha-D-Ribose 1-phosphate (R02147, EC 2.4.2.1). Catalysed by purine-nucleoside phosphorylase: J4H86_08390, J4H86_20255; purine-nucleoside/S-methyl-5'-thioadenosine phosphorylase / adenosine deaminase: pgeF.
3) Guanine => Xanthine. Reaction R01676. No gene is listed for this step.
4) Xanthine => Urate. Reaction R02103 (J4H86_14635, J4H86_14630, J4H86_26740, J4H86_14625), as in step 7 of reaction sequence 5.

Further reactions
  Adenine <=> AMP. AMP + Diphosphate <=> Adenine + 5-Phospho-alpha-D-ribose 1-diphosphate (R00190, EC 2.4.2.7). Catalysed by adenine phosphoribosyltransferase: J4H86_25610.
  Hypoxanthine => IMP. IMP + Diphosphate <=> Hypoxanthine + 5-Phospho-alpha-D-ribose 1-diphosphate (R01132, EC 2.4.2.8). Catalysed by hypoxanthine phosphoribosyltransferase: hpt (J4H86_19135).
  GMP => IMP. IMP + Ammonia + NADP+ <=> GMP + NADPH + H+ (R01134, EC 1.7.1.7). Catalysed by GMP reductase: J4H86_11710.
  dGTP => Deoxyguanosine. dGTP + H2O <=> Deoxyguanosine + Triphosphate (R01856, EC 3.1.5.1). Catalysed by dGTPase: J4H86_07570.
  dGMP => Deoxyguanosine. dGMP + H2O <=> Deoxyguanosine + Orthophosphate (R01968, EC 3.1.3.5). Catalysed by 5'-nucleotidase: J4H86_00420.
  Deoxyguanosine <=> Guanine. Deoxyguanosine + Orthophosphate <=> Guanine + 2-Deoxy-D-ribose 1-phosphate (R01969, EC 2.4.2.1). Catalysed by purine-nucleoside phosphorylase: J4H86_08390, J4H86_20255.
  Guanine => GMP. GMP + Diphosphate <=> Guanine + 5-Phospho-alpha-D-ribose 1-diphosphate (R01229, EC 2.4.2.8). Catalysed by hypoxanthine phosphoribosyltransferase: hpt.
  dGMP <=> dGDP. ATP + dGMP <=> ADP + dGDP (R02090, EC 2.7.4.8). Catalysed by guanylate kinase: gmk.
  Cytosine => Uracil. Cytosine + H2O <=> Uracil + Ammonia (R00974, EC 3.5.4.1). Catalysed by cytosine/creatinine deaminase: J4H86_05580.
  Uracil => UMP. UMP + Diphosphate <=> Uracil + 5-Phospho-alpha-D-ribose 1-diphosphate (R00966, EC 2.4.2.9). Catalysed by uracil phosphoribosyltransferase: upp (J4H86_16670); pyrimidine operon attenuation protein / uracil phosphoribosyltransferase: pyrR (J4H86_05335).
  UMP => Uridine. UMP + H2O <=> Uridine + Orthophosphate (R00963, EC 3.1.3.5). Catalysed by 5'-nucleotidase: J4H86_00420.
  Uridine <=> Uracil. Uridine + Orthophosphate <=> Uracil + alpha-D-Ribose 1-phosphate (R01876, EC 2.4.2.3). Catalysed by uridine phosphorylase: J4H86_13955.
  CMP => Cytidine. CMP + H2O <=> Cytidine + Orthophosphate (R00511, EC 3.1.3.5). Catalysed by 5'-nucleotidase: J4H86_00420.
  CMP <=> CDP. ATP + CMP <=> ADP + CDP (R00512, EC 2.7.4.25). Catalysed by CMP/dCMP kinase: J4H86_04450.
  Cytidine => Uridine. Cytidine + H2O <=> Uridine + Ammonia (R01878, EC 3.5.4.5). Catalysed by cytidine deaminase: J4H86_08370.
  dUMP => dUDP. ATP + dUMP <=> ADP + dUDP (R02098, EC 2.7.4.9). Catalysed by dTMP kinase: tmk.
  dUMP => Deoxyuridine. dUMP + H2O <=> Deoxyuridine + Orthophosphate (R02102, EC 3.1.3.5). Catalysed by 5'-nucleotidase: J4H86_00420.
  dCMP => Deoxycytidine. dCMP + H2O <=> Deoxycytidine + Orthophosphate (R01664, EC 3.1.3.5). Catalysed by 5'-nucleotidase: J4H86_00420.
  dCMP <=> dCDP. ATP + dCMP <=> ADP + dCDP (R01665, EC 2.7.4.25). Catalysed by CMP/dCMP kinase: J4H86_04450.
  Deoxycytidine => Deoxyuridine. Deoxycytidine + H2O <=> Deoxyuridine + Ammonia (R02485, EC 3.5.4.5). Catalysed by cytidine deaminase: J4H86_08370.
  dCTP => dUTP. dCTP + H2O <=> dUTP + Ammonia (R02325, EC 3.5.4.13). Catalysed by dCTP deaminase: J4H86_17760.
  dTMP => Thymidine. dTMP + H2O <=> Thymidine + Orthophosphate (R01569, EC 3.1.3.5). Catalysed by 5'-nucleotidase: J4H86_00420.
  Thymidine <=> Thymine. Thymidine + Orthophosphate <=> Thymine + 2-Deoxy-D-ribose 1-phosphate (R01570, EC 2.4.2.4). Catalysed by thymidine phosphorylase: J4H86_08375.
  Adenosine <=> AMP. ATP + Adenosine <=> ADP + AMP (R00185, EC 2.7.1.20). Catalysed by adenosine kinase: J4H86_05555.
  Adenosine <=> Adenine. Adenosine + Orthophosphate <=> Adenine + alpha-D-Ribose 1-phosphate (R01561, EC 2.4.2.1). Catalysed by purine-nucleoside phosphorylase: J4H86_08390, J4H86_20255; purine-nucleoside/S-methyl-5'-thioadenosine phosphorylase / adenosine deaminase: pgeF.
  Xanthine => Xanthosine 5'-phosphate. Xanthosine 5'-phosphate + Diphosphate <=> Xanthine + 5-Phospho-alpha-D-ribose 1-diphosphate (R02142, EC 2.4.2.8). Catalysed by hypoxanthine phosphoribosyltransferase: hpt.
  Xanthosine 5'-phosphate => Xanthosine. Xanthosine 5'-phosphate + H2O <=> Xanthosine + Orthophosphate (R02719, EC 3.1.3.5). Catalysed by 5'-nucleotidase: J4H86_00420.
  Xanthosine <=> Xanthine. Xanthosine + Orthophosphate <=> Xanthine + alpha-D-Ribose 1-phosphate (R02297, EC 2.4.2.1). Catalysed by purine-nucleoside phosphorylase: J4H86_08390, J4H86_20255.
  XTP => Xanthosine 5'-phosphate. XTP + H2O <=> Xanthosine 5'-phosphate + Diphosphate (R02720, EC 3.6.1.66). Catalysed by XTP/dITP diphosphohydrolase: rdgB (J4H86_11090).
  dIDP <=> dITP. ATP + dIDP <=> ADP + dITP (R03530, EC 2.7.4.6). Catalysed by nucleoside-diphosphate kinase: ndk.
  dITP => 2'-Deoxyinosine 5'-phosphate. dITP + H2O <=> 2'-Deoxyinosine 5'-phosphate + Diphosphate (R03531, EC 3.6.1.66). Catalysed by XTP/dITP diphosphohydrolase: rdgB.
  2'-Deoxyinosine 5'-phosphate => Deoxyinosine. 2'-Deoxyinosine 5'-phosphate + H2O <=> Deoxyinosine + Orthophosphate (R12958, EC 3.1.3.5). Catalysed by 5'-nucleotidase: J4H86_00420.
  Deoxyinosine <=> Hypoxanthine. Deoxyinosine + Orthophosphate <=> Hypoxanthine + 2-Deoxy-D-ribose 1-phosphate (R02748, EC 2.4.2.1). Catalysed by purine-nucleoside phosphorylase: J4H86_08390, J4H86_20255.
  IDP <=> ITP. ATP + IDP <=> ADP + ITP (R00722, EC 2.7.4.6). Catalysed by nucleoside-diphosphate kinase: ndk.
  dAMP <=> dADP. ATP + dAMP <=> ADP + dADP (R01547, EC 2.7.4.3). Catalysed by adenylate kinase: J4H86_19750.
  dAMP => Deoxyadenosine. dAMP + H2O <=> Deoxyadenosine + Orthophosphate (R02088, EC 3.1.3.5). Catalysed by 5'-nucleotidase: J4H86_00420.
  Deoxyadenosine => Deoxyinosine. Deoxyadenosine + H2O <=> Deoxyinosine + Ammonia (R02556, EC 3.5.4.4). Catalysed by adenosine deaminase: J4H86_09970, J4H86_19550, J4H86_20245.
  Deoxyadenosine <=> Adenine. Deoxyadenosine + Orthophosphate <=> Adenine + 2-Deoxy-D-ribose 1-phosphate (R02557, EC 2.4.2.1). Catalysed by purine-nucleoside phosphorylase: J4H86_08390, J4H86_20255.

Name of this pathway: Nucleotide metabolism - Spiractinospora alimapuensis
KEGG pathway saiu01232
Class: Pathway map

Modules complete in this genome
  Adenine ribonucleotide biosynthesis, IMP => ADP,ATP (M00049)
  Guanine ribonucleotide biosynthesis, IMP => GDP,GTP (M00050)
  Pyrimidine ribonucleotide biosynthesis, UMP => UDP/UTP,CDP/CTP (M00052)
  Deoxyribonucleotide biosynthesis, ADP/GDP/CDP/UDP => dATP/dGTP/dCTP/dUTP (M00053)
  Pyrimidine deoxyribonucleotide biosynthesis, UDP => dTTP (M00938)
  Adenine ribonucleotide degradation, AMP => Urate (M00958)
